A KEGG organism pathway
Organism: Hydrogenophaga sp. ANAO-22 (Prokaryotes > Bacteria > Betaproteobacteria > Hydrogenophaga)
Projected from a reference pathway through KEGG orthologs, so not all of it need apply to this organism.

[Reactions]
- Adipyl-CoA => 5-Carboxy-2-pentenoyl-CoA. Adipyl-CoA + FAD <=> 5-Carboxy-2-pentenoyl-CoA + FADH2 (R06943, EC 1.3.99.-). Catalysed by acyl-CoA dehydrogenase: ABSY19_07925.
- 5-Carboxy-2-pentenoyl-CoA => (3S)-3-Hydroxyadipyl-CoA. 5-Carboxy-2-pentenoyl-CoA + H2O <=> (3S)-3-Hydroxyadipyl-CoA (R06942, EC 4.2.1.17). Catalysed by enoyl-CoA hydratase: ABSY19_00445, ABSY19_12195, ABSY19_17970, ABSY19_18980; 3-hydroxyacyl-CoA dehydrogenase / enoyl-CoA hydratase / 3-hydroxybutyryl-CoA epimerase: ABSY19_00250, ABSY19_01235, ABSY19_20875.
- (3S)-3-Hydroxyadipyl-CoA => 3-Oxoadipyl-CoA. (3S)-3-Hydroxyadipyl-CoA + NAD+ <=> 3-Oxoadipyl-CoA + NADH + H+ (R06941, EC 1.1.1.35). Catalysed by 3-hydroxyacyl-CoA dehydrogenase / enoyl-CoA hydratase / 3-hydroxybutyryl-CoA epimerase: ABSY19_00250, ABSY19_01235, ABSY19_20875.

[Other genes on the map]
- ABSY19_00450
- ABSY19_23350

The pathway described above: Caprolactam degradation - Hydrogenophaga sp. ANAO-22
KEGG pathway hyda00930
Class: Metabolism > Xenobiotics biodegradation and metabolism
